One subsystem of Path2Models BMID000000142101, a genome-scale metabolic model of Chlamydia psittaci 01DC11: 18 reactions and 16 genes.
The model assigns no subsystems; reactions are grouped by the KEGG pathway of their KEGG reaction, so a group may be only a fragment of its pathway. Arrows are two-way because the pipeline did not curate directions.

reaction | equation | compartment | EC | gene rule | PMID
pyruvate:thiamin diphosphate acetaldehydetransferase (decarboxylating) | H(+) + H(+) + pyruvate + Thiamine diphosphate ⇌ CO(2) + 2-Hydroxyethyl-ThPP | intracellular | 1.2.4.1, 2.2.1.6, 4.1.1.1 | CPS0A_0524 or CPS0A_0525 or CPS0A_0523 or CPS0A_1012 | -
R03270 | H(+) + [Dihydrolipoyllysine-residue acetyltransferase] S-acetyldihydrolipoyllysine + Thiamine diphosphate ⇌ 2-Hydroxyethyl-ThPP + Enzyme N6-(lipoyl)lysine | intracellular | 1.2.4.1 | CPS0A_0524 or CPS0A_0525 or CPS0A_0523 or CPS0A_1012 | -
enzyme N6-(dihydrolipoyl)lysine:NAD+ oxidoreductase | H(+) + NADH(2-) + Enzyme N6-(lipoyl)lysine ⇌ dihydrolipoylprotein + NAD(+) | intracellular | 1.8.1.4 | CPS0A_1012 or CPS0A_0250 or CPS0A_0462 or CPS0A_0463 or CPS0A_0363 or CPS0A_0523 or CPS0A_0524 or CPS0A_0525 | -
acetyl-CoA:enzyme N6-(dihydrolipoyl)lysine S-acetyltransferase | dihydrolipoylprotein + acetyl-CoA(4-) ⇌ CoA + [Dihydrolipoyllysine-residue acetyltransferase] S-acetyldihydrolipoyllysine | intracellular | 2.3.1.12 | CPS0A_0523 or CPS0A_0524 or CPS0A_0525 or CPS0A_1012 | -
succinyl-CoA:enzyme N6-(dihydrolipoyl)lysine S-succinyltransferase | dihydrolipoylprotein + succinyl-CoA(5-) ⇌ CoA + [Dihydrolipoyllysine-residue succinyltransferase] S-succinyldihydrolipoyllysine | intracellular | 2.3.1.61 | CPS0A_0250 or CPS0A_0463 or CPS0A_0462 or CPS0A_1012 | -
R03316 | [Dihydrolipoyllysine-residue succinyltransferase] S-succinyldihydrolipoyllysine + Thiamine diphosphate ⇌ 3-Carboxy-1-hydroxypropyl-ThPP + Enzyme N6-(lipoyl)lysine | intracellular | 1.2.4.2 | CPS0A_0462 or CPS0A_0250 or CPS0A_0463 or CPS0A_1012 | -
R00621 | 2 H(+) + 2-oxoglutarate + Thiamine diphosphate ⇌ CO(2) + 3-Carboxy-1-hydroxypropyl-ThPP | intracellular | 1.2.4.2 | CPS0A_0462 or CPS0A_0250 or CPS0A_0463 or CPS0A_1012 | -
GTP:oxaloacetate carboxy-lyase (adding GTP;phosphoenolpyruvate-forming) | H(+) + oxaloacetate + GTP ⇌ CO(2) + GDP(2-) + phosphoenolpyruvate | intracellular | 4.1.1.32 | CPS0A_0993 | -
ITP:oxaloacetate carboxy-lyase (adding ITP; phosphoenolpyruvate-forming) | H(+) + CO(2) + phosphoenolpyruvate + IDP ⇌ ITP(3-) + oxaloacetate | intracellular | 4.1.1.32, 4.1.1.49 | CPS0A_0993 | -
Succinate:CoA ligase (IDP-forming) | H(+) + phosphate + IDP + succinyl-CoA(5-) ⇌ CoA + succinate(2-) + ITP(3-) | intracellular | 6.2.1.4 | CPS0A_0850 or CPS0A_0851 | -
Succinate:CoA ligase (ADP-forming) | ADP + phosphate + succinyl-CoA(5-) ⇌ CoA + succinate(2-) + ATP | intracellular | 6.2.1.4, 6.2.1.5 | CPS0A_0850 or CPS0A_0851 | -
Succinate:CoA ligase (GDP-forming) | H(+) + CoA + succinate(2-) + GTP ⇌ GDP(2-) + phosphate + succinyl-CoA(5-) | intracellular | 6.2.1.4 | CPS0A_0850 or CPS0A_0851 | -
2-oxoglutarate:ferredoxin oxidoreductase (decarboxylating) | 2 H(+) + CO(2) + 2 reduced ferredoxin + succinyl-CoA(5-) ⇌ CoA + 2 oxidized ferredoxin + 2-oxoglutarate | intracellular | 1.2.7.3 | CPS0A_0250 or CPS0A_0462 or CPS0A_0463 or CPS0A_1012 | -
pyruvate:ferredoxin 2-oxidoreductase (CoA-acetylating) | H(+) + CO(2) + reduced ferredoxin + acetyl-CoA(4-) ⇌ CoA + oxidized ferredoxin + pyruvate | intracellular | 1.2.7.-, 1.2.7.1 | CPS0A_0523 or CPS0A_0524 or CPS0A_0525 or CPS0A_1012 | -
Succinate:ubiquinone oxidoreductase | succinate(2-) + Ubiquinone ⇌ Ubiquinol + fumarate(2-) | intracellular | 1.3.5.1 | CPS0A_1048 or CPS0A_1049 or CPS0A_1050 | -
(S)-malate hydro-lyase (fumarate-forming) | H2O + fumarate(2-) ⇌ (S)-malate | intracellular | 4.2.1.2 | CPS0A_0812 | -
(S)-malate:NAD+ oxidoreductase | H(+) + NADH(2-) + oxaloacetate ⇌ NAD(+) + (S)-malate | intracellular | 1.1.1.299, 1.1.1.37, 1.1.1.38 | CPS0A_0797 | -
ATP:oxaloacetate carboxy-lyase (transphosphorylating;phosphoenolpyruvate-forming) | CO(2) + ADP + phosphoenolpyruvate ⇌ ATP + oxaloacetate | intracellular | 4.1.1.49 | CPS0A_0993 | -

Subsystem: Citrate cycle (TCA cycle)